One subsystem of EMBL GEMs Prevotella dentalis DSM 3688, a genome-scale metabolic model of Prevotella dentalis DSM 3688: 115 reactions and 29 genes.
The model file names no subsystems; reactions are grouped by the subsystem or pathway that their identifiers have in BiGG, VMH, KEGG or MetaCyc, so a group may be only a fragment of its pathway.

1. 3-oxoacyl-[acyl-carrier-protein] reductase (n-C4:0), EC 1.1.1.100
   Acetoacetyl-ACP + H+ + NADPH <=> (3R)-3-Hydroxyacyl-[acyl-carrier protein] + NADP+  (cytosol)
   Genes: WP_005844328.1 or WP_005847182.1

2. 3-hydroxyacyl-[acyl-carrier-protein] dehydratase (n-C4:0), EC 4.2.1.58
   (3R)-3-Hydroxyacyl-[acyl-carrier protein] => But-2-enoyl-[acyl-carrier protein] + H2O  (cytosol)

3. Enoyl-[acyl-carrier-protein] reductase (NADH) (n-C4:0), EC 2.3.1.-
   But-2-enoyl-[acyl-carrier protein] + H+ + NADH => Butyryl-ACP (n-C4:0ACP) + NAD+  (cytosol)
   Genes: WP_005845002.1

4. 3-oxoacyl-[acyl-carrier-protein] synthase (n-C6:0), EC 2.3.1.86
   Butyryl-ACP (n-C4:0ACP) + H+ + Malonyl-[acyl-carrier protein] => 3-Oxohexanoyl-[acyl-carrier protein] + Acyl carrier protein + CO2  (cytosol)
   Genes: WP_005844865.1 or WP_005845351.1 or WP_005847364.1

5. 3-oxoacyl-[acyl-carrier-protein] reductase (n-C6:0), EC 2.3.1.86
   3-Oxohexanoyl-[acyl-carrier protein] + H+ + NADPH <=> (R)-3-Hydroxyhexanoyl-[acyl-carrier protein] + NADP+  (cytosol)
   Genes: WP_005844328.1 or WP_005847182.1

6. 3-hydroxyacyl-[acyl-carrier-protein] dehydratase (n-C6:0), EC 4.2.1.59
   (R)-3-Hydroxyhexanoyl-[acyl-carrier protein] => H2O + Trans-Hex-2-enoyl-[acyl-carrier protein]  (cytosol)

7. Enoyl-[acyl-carrier-protein] reductase (NADH) (n-C6:0), EC 2.3.1.-
   H+ + NADH + Trans-Hex-2-enoyl-[acyl-carrier protein] => Hexanoyl-ACP (n-C6:0ACP) + NAD+  (cytosol)
   Genes: WP_005845002.1

8. 3-oxoacyl-[acyl-carrier-protein] synthase (n-C8:0), EC 2.3.1.86
   H+ + Hexanoyl-ACP (n-C6:0ACP) + Malonyl-[acyl-carrier protein] => 3-Oxooctanoyl-[acyl-carrier protein] + Acyl carrier protein + CO2  (cytosol)
   Genes: WP_005844865.1 or WP_005845351.1 or WP_005847364.1

9. 3-oxoacyl-[acyl-carrier-protein] reductase (n-C8:0), EC 2.3.1.86
   3-Oxooctanoyl-[acyl-carrier protein] + H+ + NADPH <=> (R)-3-Hydroxyoctanoyl-[acyl-carrier protein] + NADP+  (cytosol)
   Genes: WP_005844328.1 or WP_005847182.1

10. 3-hydroxyacyl-[acyl-carrier-protein] dehydratase (n-C8:0), EC 4.2.1.59
   (R)-3-Hydroxyoctanoyl-[acyl-carrier protein] => H2O + Trans-Oct-2-enoyl-[acyl-carrier protein]  (cytosol)

11. Enoyl-[acyl-carrier-protein] reductase (NADH) (n-C8:0), EC 2.3.1.-
   H+ + NADH + Trans-Oct-2-enoyl-[acyl-carrier protein] => NAD+ + Octanoyl-ACP (n-C8:0ACP)  (cytosol)
   Genes: WP_005845002.1

12. 3-oxoacyl-[acyl-carrier-protein] synthase (n-C10:0), EC 2.3.1.86
   H+ + Malonyl-[acyl-carrier protein] + Octanoyl-ACP (n-C8:0ACP) => 3-Oxodecanoyl-[acyl-carrier protein] + Acyl carrier protein + CO2  (cytosol)
   Genes: WP_005844865.1 or WP_005845351.1 or WP_005847364.1

13. 3-oxoacyl-[acyl-carrier-protein] reductase (n-C10:0), EC 2.3.1.86
   3-Oxodecanoyl-[acyl-carrier protein] + H+ + NADPH <=> (R)-3-Hydroxydecanoyl-[acyl-carrier protein] + NADP+  (cytosol)
   Genes: WP_005844328.1 or WP_005847182.1

14. 3-hydroxyacyl-[acyl-carrier-protein] dehydratase (n-C10:0), EC 4.2.1.59
   (R)-3-Hydroxydecanoyl-[acyl-carrier protein] => H2O + Trans-Dec-2-enoyl-[acyl-carrier protein]  (cytosol)

15. Enoyl-[acyl-carrier-protein] reductase (NADH) (n-C10:0), EC 2.3.1.-
   H+ + NADH + Trans-Dec-2-enoyl-[acyl-carrier protein] => Decanoyl-ACP (n-C10:0ACP) + NAD+  (cytosol)
   Genes: WP_005845002.1

16. 3-oxoacyl-[acyl-carrier-protein] synthase (n-C12:0), EC 2.3.1.86
   Decanoyl-ACP (n-C10:0ACP) + H+ + Malonyl-[acyl-carrier protein] => 3-Oxododecanoyl-[acyl-carrier protein] + Acyl carrier protein + CO2  (cytosol)
   Genes: WP_005844865.1 or WP_005845351.1 or WP_005847364.1

17. 3-oxoacyl-[acyl-carrier-protein] reductase (n-C12:0), EC 2.3.1.86
   3-Oxododecanoyl-[acyl-carrier protein] + H+ + NADPH <=> (R)-3-Hydroxydodecanoyl-[acyl-carrier protein] + NADP+  (cytosol)
   Genes: WP_005844328.1 or WP_005847182.1

18. 3-hydroxyacyl-[acyl-carrier-protein] dehydratase (n-C12:0), EC 4.2.1.59
   (R)-3-Hydroxydodecanoyl-[acyl-carrier protein] => H2O + Trans-Dodec-2-enoyl-[acyl-carrier protein]  (cytosol)

19. Enoyl-[acyl-carrier-protein] reductase (NADH) (n-C12:0), EC 2.3.1.-
   H+ + NADH + Trans-Dodec-2-enoyl-[acyl-carrier protein] => Dodecanoyl-ACP (n-C12:0ACP) + NAD+  (cytosol)
   Genes: WP_005845002.1

20. 3-oxoacyl-[acyl-carrier-protein] synthase (n-C14:0), EC 2.3.1.86
   Dodecanoyl-ACP (n-C12:0ACP) + H+ + Malonyl-[acyl-carrier protein] => 3-Oxotetradecanoyl-[acyl-carrier protein] + Acyl carrier protein + CO2  (cytosol)
   Genes: WP_005844865.1 or WP_005845351.1 or WP_005847364.1

21. 3-oxoacyl-[acyl-carrier-protein] reductase (n-C14:0), EC 2.3.1.86
   3-Oxotetradecanoyl-[acyl-carrier protein] + H+ + NADPH <=> (R)-3-Hydroxytetradecanoyl-[acyl-carrier protein] + NADP+  (cytosol)
   Genes: WP_005844328.1 or WP_005847182.1

22. 3-hydroxyacyl-[acyl-carrier-protein] dehydratase (n-C14:0), EC 4.2.1.59
   (R)-3-Hydroxytetradecanoyl-[acyl-carrier protein] => H2O + Trans-Tetradec-2-enoyl-[acyl-carrier protein]  (cytosol)

23. Enoyl-[acyl-carrier-protein] reductase (NADH) (n-C14:0), EC 2.3.1.-
   H+ + NADH + Trans-Tetradec-2-enoyl-[acyl-carrier protein] => Myristoyl-ACP (n-C14:0ACP) + NAD+  (cytosol)
   Genes: WP_005845002.1

24. 3-oxoacyl-[acyl-carrier-protein] synthase (n-C16:0), EC 2.3.1.86
   H+ + Malonyl-[acyl-carrier protein] + Myristoyl-ACP (n-C14:0ACP) => 3-Oxohexadecanoyl-[acyl-carrier protein] + Acyl carrier protein + CO2  (cytosol)
   Genes: WP_005844865.1 or WP_005845351.1 or WP_005847364.1

25. 3-oxoacyl-[acyl-carrier-protein] reductase (n-C16:0), EC 2.3.1.86
   3-Oxohexadecanoyl-[acyl-carrier protein] + H+ + NADPH <=> R-3-hydroxypalmitoyl-[acyl-carrier protein] + NADP+  (cytosol)
   Genes: WP_005844328.1 or WP_005847182.1

26. 3-hydroxyacyl-[acyl-carrier-protein] dehydratase (n-C16:0), EC 4.2.1.59
   R-3-hydroxypalmitoyl-[acyl-carrier protein] => H2O + Trans-Hexadec-2-enoyl-[acyl-carrier protein]  (cytosol)

27. Enoyl-[acyl-carrier-protein] reductase (NADH) (n-C16:0), EC 1.3.1.9
   H+ + NADH + Trans-Hexadec-2-enoyl-[acyl-carrier protein] => NAD+ + Palmitoyl-ACP (n-C16:0ACP)  (cytosol)
   Genes: WP_005845002.1

28. 3-oxoacyl-[acyl-carrier-protein] synthase (n-C18:0), EC 2.3.1.41
   H+ + Malonyl-[acyl-carrier protein] + Palmitoyl-ACP (n-C16:0ACP) => 3-Oxooctadecanoyl-[acyl-carrier protein] + Acyl carrier protein + CO2  (cytosol)
   Genes: WP_005844865.1 or WP_005845351.1 or WP_005847364.1

29. 3-oxoacyl-[acyl-carrier-protein] reductase (n-C18:0), EC 1.1.1.100
   3-Oxooctadecanoyl-[acyl-carrier protein] + H+ + NADPH <=> (R)-3-Hydroxyoctadecanoyl-[acyl-carrier protein] + NADP+  (cytosol)
   Genes: WP_005844328.1 or WP_005847182.1

30. 3-hydroxyacyl-[acyl-carrier-protein] dehydratase (n-C18:0), EC 4.2.1.61
   (R)-3-Hydroxyoctadecanoyl-[acyl-carrier protein] => H2O + Trans-octadec-2-enoyl-[acyl-carrier protein]  (cytosol)

31. Enoyl-[acyl-carrier-protein] reductase (NADH) (n-C18:0), EC 1.3.1.9
   H+ + NADH + Trans-octadec-2-enoyl-[acyl-carrier protein] => NAD+ + Octadecanoyl-ACP (n-C18:0ACP)  (cytosol)
   Genes: WP_005845002.1

32. Enoyl-[acyl-carrier-protein] reductase (NADPH) (n-C18:0), EC 1.3.1.10
   H+ + NADPH + Trans-octadec-2-enoyl-[acyl-carrier protein] => NADP+ + Octadecanoyl-ACP (n-C18:0ACP)  (cytosol)
   Genes: WP_005845002.1

33. Acyl-[acyl-carrier-protein] synthetase (n-C14:0), EC 6.2.1.20
   Acyl carrier protein + ATP + Tetradecanoate (n-C14:0) => AMP + Myristoyl-ACP (n-C14:0ACP) + Diphosphate  (cytosol)
   Genes: WP_005843591.1

34. Acyl-[acyl-carrier-protein] synthetase  (n-C14:1), EC 6.2.1.20
   Acyl carrier protein + ATP + Tetradecenoate (n-C14:1) => AMP + Diphosphate + Cis-tetradec-7-enoyl-[acyl-carrier protein] (n-C14:1)  (cytosol)
   Genes: WP_005843591.1

35. 3-oxoacyl-[acyl-carrier-protein] synthase (n-C16:1), EC 2.3.1.41
   H+ + Malonyl-[acyl-carrier protein] + Cis-tetradec-7-enoyl-[acyl-carrier protein] (n-C14:1) => 3-oxo-cis-palm-9-eoyl-[acyl-carrier protein] + Acyl carrier protein + CO2  (cytosol)
   Genes: WP_005844865.1 or WP_005845351.1 or WP_005847364.1

36. 3-oxoacyl-[acyl-carrier-protein] reductase (n-C16:1), EC 1.1.1.100
   3-oxo-cis-palm-9-eoyl-[acyl-carrier protein] + H+ + NADPH => (R)-3-hydroxy-cis-palm-9-eoyl-[acyl-carrier protein] + NADP+  (cytosol)
   Genes: WP_005844328.1 or WP_005847182.1

37. 3-hydroxyacyl-[acyl-carrier-protein] dehydratase (n-C16:1), EC 4.2.1.61
   (R)-3-hydroxy-cis-palm-9-eoyl-[acyl-carrier protein] => H2O + Trans-3-cis-9-palmitoleoyl-[acyl-carrier protein]  (cytosol)

38. Enoyl-[acyl-carrier-protein] reductase (NADH) (n-C16:1), EC 1.3.1.9
   H+ + NADH + Trans-3-cis-9-palmitoleoyl-[acyl-carrier protein] => Cis-hexadec-9-enoyl-[acyl-carrier protein] (n-C16:1) + NAD+  (cytosol)
   Genes: WP_005845002.1

39. 3-oxoacyl-[acyl-carrier-protein] synthase (n-C18:1), EC 2.3.1.179
   H+ + Cis-hexadec-9-enoyl-[acyl-carrier protein] (n-C16:1) + Malonyl-[acyl-carrier protein] => 3-oxo-cis-vacc-11-enoyl-[acyl-carrier protein] + Acyl carrier protein + CO2  (cytosol)
   Genes: WP_005844865.1 or WP_005845351.1 or WP_005847364.1

40. 3-oxoacyl-[acyl-carrier-protein] reductase (n-C18:1), EC 1.1.1.100
   3-oxo-cis-vacc-11-enoyl-[acyl-carrier protein] + H+ + NADPH => (R)-3-hydroxy-cis-vacc-11-enoyl-[acyl-carrier protein] + NADP+  (cytosol)
   Genes: WP_005844328.1 or WP_005847182.1

41. 3-hydroxyacyl-[acyl-carrier-protein] dehydratase (n-C18:1), EC 4.2.1.61
   (R)-3-hydroxy-cis-vacc-11-enoyl-[acyl-carrier protein] => H2O + Trans-3-cis-11-vacceoyl-[acyl-carrier protein]  (cytosol)

42. Enoyl-[acyl-carrier-protein] reductase (NADH) (n-C18:1), EC 1.3.1.9
   H+ + NADH + Trans-3-cis-11-vacceoyl-[acyl-carrier protein] => NAD+ + Cis-octadec-11-enoyl-[acyl-carrier protein] (n-C18:1)  (cytosol)
   Genes: WP_005845002.1

43. Enoyl-[acyl-carrier-protein] reductase (NADPH) (n-C18:1), EC 1.3.1.10
   H+ + NADPH + Trans-3-cis-11-vacceoyl-[acyl-carrier protein] => NADP+ + Cis-octadec-11-enoyl-[acyl-carrier protein] (n-C18:1)  (cytosol)
   Genes: WP_005845002.1

44. Acyl-[acyl-carrier-protein] synthetase  (n-C16:0), EC 6.2.1.20
   Acyl carrier protein + ATP + Hexadecanoate (n-C16:0) => AMP + Palmitoyl-ACP (n-C16:0ACP) + Diphosphate  (cytosol)
   Genes: WP_005843591.1

45. Acyl-[acyl-carrier-protein] synthetase  (n-C16:1)
   Acyl carrier protein + ATP + Hexadecenoate (n-C16:1) => AMP + Cis-hexadec-9-enoyl-[acyl-carrier protein] (n-C16:1) + Diphosphate  (cytosol)
   Genes: WP_005843591.1

46. Acyl-[acyl-carrier-protein] synthetase  (n-C18:1)
   Acyl carrier protein + ATP + Octadecenoate (n-C18:1) => AMP + Cis-octadec-11-enoyl-[acyl-carrier protein] (n-C18:1) + Diphosphate  (cytosol)
   Genes: WP_005843591.1

47. Acyl-[acyl-carrier-protein] synthetase  (n-C18:0), EC 6.2.1.20
   Acyl carrier protein + ATP + Octadecanoate (n-C18:0) => AMP + Octadecanoyl-ACP (n-C18:0ACP) + Diphosphate  (cytosol)
   Genes: WP_005843591.1

48. Acyl-[acyl-carrier-protein] synthetase  (n-C12:0), EC 6.2.1.
   Acyl carrier protein + ATP + Dodecanoate (n-C12:0) => AMP + Dodecanoyl-ACP (n-C12:0ACP) + Diphosphate  (cytosol)
   Genes: WP_005843591.1

49. Acyl-[acyl-carrier-protein] synthetase  (n-C10:0), EC 6.2.1.20
   Acyl carrier protein + ATP + Decanoate (n-C10:0) => AMP + Decanoyl-ACP (n-C10:0ACP) + Diphosphate  (cytosol)
   Genes: WP_005843591.1

50. Fatty-acyl-ACP hydrolase, EC 3.1.2.21
   Decanoyl-ACP (n-C10:0ACP) + H2O => Acyl carrier protein + Decanoate (n-C10:0) + H+  (cytosol)

51. Acyl-[acyl-carrier-protein] synthetase  (n-C8:0), EC 6.2.1.
   Acyl carrier protein + ATP + Octanoate (n-C8:0) => AMP + Octanoyl-ACP (n-C8:0ACP) + Diphosphate  (cytosol)
   Genes: WP_005843591.1

52. Enoyl-[acyl-carrier-protein] reductase (NADPH) (n-C16:1), EC 1.3.1.10
   H+ + NADPH + Trans-3-cis-9-palmitoleoyl-[acyl-carrier protein] => Cis-hexadec-9-enoyl-[acyl-carrier protein] (n-C16:1) + NADP+  (cytosol)
   Genes: WP_005845002.1

53. Enoyl-[acyl-carrier-protein] reductase (NADPH) (n-C16:0), EC 1.3.1.10
   H+ + NADPH + Trans-Hexadec-2-enoyl-[acyl-carrier protein] => NADP+ + Palmitoyl-ACP (n-C16:0ACP)  (cytosol)
   Genes: WP_005845002.1

54. Enoyl-[acyl-carrier-protein] reductase (NADPH) (n-C14:0), EC 2.3.1.86
   H+ + NADPH + Trans-Tetradec-2-enoyl-[acyl-carrier protein] => Myristoyl-ACP (n-C14:0ACP) + NADP+  (cytosol)
   Genes: WP_005845002.1

55. Enoyl-[acyl-carrier-protein] reductase (NADPH) (n-C12:0), EC 2.3.1.86
   H+ + NADPH + Trans-Dodec-2-enoyl-[acyl-carrier protein] => Dodecanoyl-ACP (n-C12:0ACP) + NADP+  (cytosol)
   Genes: WP_005845002.1

56. Enoyl-[acyl-carrier-protein] reductase (NADPH) (n-C10:0), EC 2.3.1.86
   H+ + NADPH + Trans-Dec-2-enoyl-[acyl-carrier protein] => Decanoyl-ACP (n-C10:0ACP) + NADP+  (cytosol)
   Genes: WP_005845002.1

57. Trans-2-decenoyl-ACP isomerase
   Trans-Dec-2-enoyl-[acyl-carrier protein] <=> Cis-dec-3-enoyl-[acyl-carrier protein] (n-C10:1)  (cytosol)

58. 3-oxoacyl-[acyl-carrier-protein] synthase (n-C12:1), EC 2.3.1.41
   Cis-dec-3-enoyl-[acyl-carrier protein] (n-C10:1) + H+ + Malonyl-[acyl-carrier protein] => 3-oxo-cis-dodec-5-enoyl-[acyl-carrier protein] + Acyl carrier protein + CO2  (cytosol)
   Genes: WP_005844865.1 or WP_005845351.1 or WP_005847364.1

59. 3-oxoacyl-[acyl-carrier-protein] reductase (n-C12:1), EC 1.1.1.100
   3-oxo-cis-dodec-5-enoyl-[acyl-carrier protein] + H+ + NADPH => (R)-3-hydroxy-cis-dodec-5-enoyl-[acyl-carrier protein] + NADP+  (cytosol)
   Genes: WP_005844328.1 or WP_005847182.1

60. 3-hydroxyacyl-[acyl-carrier-protein] dehydratase (n-C12:1), EC 4.2.1.61
   (R)-3-hydroxy-cis-dodec-5-enoyl-[acyl-carrier protein] => H2O + Trans-3-cis-5-dodecenoyl-[acyl-carrier protein]  (cytosol)

61. Enoyl-[acyl-carrier-protein] reductase (NADH) (n-C12:1), EC 1.3.1.9
   H+ + NADH + Trans-3-cis-5-dodecenoyl-[acyl-carrier protein] => Cis-dodec-5-enoyl-[acyl-carrier protein] (n-C12:1) + NAD+  (cytosol)
   Genes: WP_005845002.1

62. 3-oxoacyl-[acyl-carrier-protein] synthase (n-C14:1), EC 2.3.1.41
   Cis-dodec-5-enoyl-[acyl-carrier protein] (n-C12:1) + H+ + Malonyl-[acyl-carrier protein] => 3-oxo-cis-myristol-7-eoyl-[acyl-carrier protein] + Acyl carrier protein + CO2  (cytosol)
   Genes: WP_005844865.1 or WP_005845351.1 or WP_005847364.1

63. 3-oxoacyl-[acyl-carrier-protein] reductase (n-C14:1), EC 1.1.1.100
   3-oxo-cis-myristol-7-eoyl-[acyl-carrier protein] + H+ + NADPH => (R)-3-hydroxy-cis-myristol-7-eoyl-[acyl-carrier protein] + NADP+  (cytosol)
   Genes: WP_005844328.1 or WP_005847182.1

64. 3-hydroxyacyl-[acyl-carrier-protein] dehydratase (n-C14:1), EC 4.2.1.61
   (R)-3-hydroxy-cis-myristol-7-eoyl-[acyl-carrier protein] => H2O + Trans-3-cis-7-myristoleoyl-[acyl-carrier protein]  (cytosol)

65. Enoyl-[acyl-carrier-protein] reductase (NADH) (n-C14:1), EC 1.3.1.9
   H+ + NADH + Trans-3-cis-7-myristoleoyl-[acyl-carrier protein] => NAD+ + Cis-tetradec-7-enoyl-[acyl-carrier protein] (n-C14:1)  (cytosol)
   Genes: WP_005845002.1

66. Enoyl-[acyl-carrier-protein] reductase (NADPH) (n-C14:1), EC 1.3.1.10
   H+ + NADPH + Trans-3-cis-7-myristoleoyl-[acyl-carrier protein] => NADP+ + Cis-tetradec-7-enoyl-[acyl-carrier protein] (n-C14:1)  (cytosol)
   Genes: WP_005845002.1

67. Enoyl-[acyl-carrier-protein] reductase (NADPH) (n-C12:1), EC 1.3.1.10
   H+ + NADPH + Trans-3-cis-5-dodecenoyl-[acyl-carrier protein] => Cis-dodec-5-enoyl-[acyl-carrier protein] (n-C12:1) + NADP+  (cytosol)
   Genes: WP_005845002.1

68. Enoyl-[acyl-carrier-protein] reductase (NADPH) (n-C8:0), EC 2.3.1.86
   H+ + NADPH + Trans-Oct-2-enoyl-[acyl-carrier protein] => NADP+ + Octanoyl-ACP (n-C8:0ACP)  (cytosol)
   Genes: WP_005845002.1

69. Enoyl-[acyl-carrier-protein] reductase (NADPH) (n-C6:0), EC 2.3.1.86
   H+ + NADPH + Trans-Hex-2-enoyl-[acyl-carrier protein] => Hexanoyl-ACP (n-C6:0ACP) + NADP+  (cytosol)
   Genes: WP_005845002.1

70. Enoyl-[acyl-carrier-protein] reductase (NADPH) (n-C4:0), EC 2.3.1.86
   But-2-enoyl-[acyl-carrier protein] + H+ + NADPH => Butyryl-ACP (n-C4:0ACP) + NADP+  (cytosol)
   Genes: WP_005845002.1

71. D-alanine-D-alanine ligase (reversible), EC 6.3.2.4
   2 D-Alanine + ATP <=> ADP + D-Alanyl-D-alanine + H+ + Phosphate  (cytosol)
   Genes: WP_005845805.1

72. UDP-N-acetylmuramoyl-L-alanyl-D-glutamyl-meso-2,6-diaminopimeloyl-D-alanyl-D-alanine synthetase, EC 6.3.2.10
   D-Alanyl-D-alanine + ATP + UDP-N-acetylmuramoyl-L-alanyl-D-gamma-glutamyl-meso-2,6-diaminopimelate => ADP + H+ + Phosphate + UDP-N-acetylmuramoyl-L-alanyl-D-glutamyl-meso-2,6-diaminopimeloyl-D-alanyl-D-alanine  (cytosol)
   Genes: WP_005845772.1

73. Phospho-N-acetylmuramoyl-pentapeptide-transferase (meso-2,6-diaminopimelate), EC 2.7.8.13
   Undecaprenyl phosphate + UDP-N-acetylmuramoyl-L-alanyl-D-glutamyl-meso-2,6-diaminopimeloyl-D-alanyl-D-alanine => Undecaprenyl-diphospho-N-acetylmuramoyl-L-alanyl-D-glutamyl-meso-2,6-diaminopimeloyl-D-alanyl-D-alanine + UMP  (cytosol)
   Genes: WP_005845738.1

74. UDP-N-acetylglucosamine-N-acetylmuramyl-(pentapeptide)pyrophosphoryl-undecaprenol N-acetylglucosamine transferase, EC 2.4.1.227
   UDP-N-acetyl-D-glucosamine + Undecaprenyl-diphospho-N-acetylmuramoyl-L-alanyl-D-glutamyl-meso-2,6-diaminopimeloyl-D-alanyl-D-alanine => H+ + Undecaprenyl-diphospho-N-acetylmuramoyl-(N-acetylglucosamine)-L-ala-D-glu-meso-2,6-diaminopimeloyl-D-ala-D-ala + UDP  (cytosol)
   Genes: WP_015298326.1

75. Fatty-acid-CoA thioesterase (octanoate)
   H2O + Octanoyl-CoA (n-C8:0CoA) => CoA + H+ + Octanoate (n-C8:0)  (cytosol)

76. Fatty-acid-CoA ligase (dodecanoate transport via vectoral Co-A coupling)
   ATP [cytosol] + CoA [cytosol] + Dodecanoate (n-C12:0) [periplasm] + H+ [periplasm] => AMP [cytosol] + Dodecanoyl-CoA (n-C12:0CoA) [cytosol] + H+ [cytosol] + Diphosphate [cytosol]
   Genes: WP_005843589.1

77. Fatty-acid-CoA thioesterase (dodecanoate), EC 3.1.2.2
   Dodecanoyl-CoA (n-C12:0CoA) + H2O => CoA + Dodecanoate (n-C12:0) + H+  (cytosol)

78. Fatty-acid-CoA ligase (tetradecanoate transport via vectoral Co-A coupling)
   ATP [cytosol] + CoA [cytosol] + H+ [periplasm] + Tetradecanoate (n-C14:0) [periplasm] => AMP [cytosol] + H+ [cytosol] + Diphosphate [cytosol] + Tetradecanoyl-CoA (n-C14:0CoA) [cytosol]
   Genes: WP_005843589.1

79. Fatty-acid-CoA thioesterase (tetradecanoate), EC 3.1.2.2
   H2O + Tetradecanoyl-CoA (n-C14:0CoA) => CoA + H+ + Tetradecanoate (n-C14:0)  (cytosol)

80. Fatty-acid-CoA ligase (tetradecenoate transport via vectoral Co-A coupling)
   ATP [cytosol] + CoA [cytosol] + H+ [periplasm] + Tetradecenoate (n-C14:1) [periplasm] => AMP [cytosol] + H+ [cytosol] + Diphosphate [cytosol] + Tetradecenoyl-CoA (n-C14:1CoA) [cytosol]
   Genes: WP_005843589.1

81. Fatty-acid-CoA thioesterase (tetradecenoate)
   H2O + Tetradecenoyl-CoA (n-C14:1CoA) => CoA + H+ + Tetradecenoate (n-C14:1)  (cytosol)

82. Fatty-acid-CoA ligase (hexadecanoate transport via vectoral Co-A coupling)
   ATP [cytosol] + CoA [cytosol] + H+ [periplasm] + Hexadecanoate (n-C16:0) [periplasm] => AMP [cytosol] + H+ [cytosol] + Palmitoyl-CoA (n-C16:0CoA) [cytosol] + Diphosphate [cytosol]
   Genes: WP_005843589.1

83. Fatty-acid-CoA thioesterase (hexadecanoate), EC 3.1.2.22
   H2O + Palmitoyl-CoA (n-C16:0CoA) => CoA + H+ + Hexadecanoate (n-C16:0)  (cytosol)

84. Fatty-acid-CoA ligase (hexadecenoate transport via vectoral Co-A coupling)
   ATP [cytosol] + CoA [cytosol] + H+ [periplasm] + Hexadecenoate (n-C16:1) [periplasm] => AMP [cytosol] + H+ [cytosol] + Hexadecenoyl-CoA (n-C16:1CoA) [cytosol] + Diphosphate [cytosol]
   Genes: WP_005843589.1

85. Fatty-acid-CoA thioesterase (hexadecenoate)
   H2O + Hexadecenoyl-CoA (n-C16:1CoA) => CoA + H+ + Hexadecenoate (n-C16:1)  (cytosol)

86. Fatty-acid-CoA ligase (octadecanoate transport via vectoral Co-A coupling)
   ATP [cytosol] + CoA [cytosol] + H+ [periplasm] + Octadecanoate (n-C18:0) [periplasm] => AMP [cytosol] + H+ [cytosol] + Diphosphate [cytosol] + Stearoyl-CoA (n-C18:0CoA) [cytosol]
   Genes: WP_005843589.1

87. Fatty-acid-CoA ligase (octadecenoate transport via vectoral Co-A coupling)
   ATP [cytosol] + CoA [cytosol] + H+ [periplasm] + Octadecenoate (n-C18:1) [periplasm] => AMP [cytosol] + H+ [cytosol] + Octadecenoyl-CoA (n-C18:1CoA) [cytosol] + Diphosphate [cytosol]
   Genes: WP_005843589.1

88. Fatty-acid-CoA thioesterase (octadecenoate)
   H2O + Octadecenoyl-CoA (n-C18:1CoA) => CoA + H+ + Octadecenoate (n-C18:1)  (cytosol)

89. Fatty-acid-CoA ligase (hexanoate transport via vectoral Co-A coupling)
   ATP [cytosol] + CoA [cytosol] + H+ [periplasm] + Hexanoate (n-C6:0) [periplasm] => AMP [cytosol] + H+ [cytosol] + Hexanoyl-CoA (n-C6:0CoA) [cytosol] + Diphosphate [cytosol]
   Genes: WP_005843589.1

90. Alpha-D-glucose cytidylyltransferase, EC 2.7.7.33
   CTP + D-Glucose 1-phosphate + H+ <=> Diphosphate + CDP-glucose  (cytosol)
   Genes: WP_005846454.1

91. CDP glucose 4 6 dehydratase, EC 4.2.1.45
   CDP-glucose => H2O + CDP-4-dehydro-6-deoxy-D-glucose  (cytosol)

92. CDP 4 dehydro 6 deoxyglucose reductase
   H+ + NADH + CDP-4-dehydro-6-deoxy-D-glucose => H2O + NAD+ + CDP-4-dehydro-3-6-dideoxy-D-glucose  (cytosol)

93. CDP abequose synthase
   H+ + NADH + CDP-4-dehydro-3-6-dideoxy-D-glucose => NAD+ + CDP-abequose  (cytosol)

94. Abequosyl transferase
   CDP-abequose + Undecaprenyl diphosphate galactose-rhamnose-mannose => CDP + H+ + Undecaprenyl diphosphate galactose-rhamnose-mannose-abequose  (cytosol)

95. O-antigen Acetyl-Transferase
   Acetyl-CoA + Undecaprenyl diphosphate galactose-rhamnose-mannose-abequose => CoA + Undecaprenyl diphosphate galactose-rhamnose-mannose-abequose-acetyl  (cytosol)

96. Glucose-1-phosphate thymidylyltransferase, EC 2.7.7.24
   DTTP + D-Glucose 1-phosphate + H+ => DTDPglucose + Diphosphate  (cytosol)
   Genes: WP_005846454.1 or WP_005847073.1

97. DTDPglucose 4,6-dehydratase, EC 4.2.1.46
   DTDPglucose => DTDP-4-dehydro-6-deoxy-D-glucose + H2O  (cytosol)
   Genes: WP_005845310.1 or WP_005846415.1

98. DTDP-4-dehydrorhamnose 3,5-epimerase, EC 5.1.3.13
   DTDP-4-dehydro-6-deoxy-D-glucose => DTDP-4-dehydro-6-deoxy-L-mannose  (cytosol)
   Genes: WP_005847234.1

99. DTDP-4-dehydrorhamnose reductase, EC 1.1.1.133
   DTDP-4-dehydro-6-deoxy-L-mannose + H+ + NADPH => DTDP-L-rhamnose + NADP+  (cytosol)

100. Rhamnosyl transferase
   DTDP-L-rhamnose + Undecaprenyl diphosphate galactose => DTDP + H+ + Undecaprenyl diphosphate galactose-rhamnose  (cytosol)

101. Mannosyl transferase
   GDP-D-mannose + Undecaprenyl diphosphate galactose-rhamnose => GDP + H+ + Undecaprenyl diphosphate galactose-rhamnose-mannose  (cytosol)

102. Glutamine-fructose-6-phosphate transaminase, EC 2.6.1.16
   D-Fructose 6-phosphate + L-Glutamine => D-Glucosamine 6-phosphate + L-Glutamate  (cytosol)
   Genes: WP_005846576.1

103. Glutamate racemase, EC 5.1.1.3
   D-Glutamate <=> L-Glutamate  (cytosol)
   Genes: WP_005845167.1

104. Mannose-1-phosphate guanylyltransferase (GDP), EC 2.7.7.22
   GDP + H+ + D-Mannose 1-phosphate => GDP-D-mannose + Phosphate  (cytosol)
   Genes: WP_005845084.1 or WP_005846414.1 or WP_005846511.1

105. GDP-mannose mannosyl hydrolase
   GDP-D-mannose + H2O => GDP + H+ + D-Mannose  (cytosol)

106. UDP-N-acetylglucosamine diphosphorylase, EC 2.7.7.23
   N-Acetyl-D-glucosamine 1-phosphate + H+ + UTP => Diphosphate + UDP-N-acetyl-D-glucosamine  (cytosol)

107. UDP-N-acetylglucosamine 1-carboxyvinyltransferase, EC 2.5.1.7
   Phosphoenolpyruvate + UDP-N-acetyl-D-glucosamine => Phosphate + UDP-N-acetyl-3-O-(1-carboxyvinyl)-D-glucosamine  (cytosol)
   Genes: WP_005845009.1

108. UDP-N-acetylenolpyruvoylglucosamine reductase, EC 1.3.1.98
   H+ + NADPH + UDP-N-acetyl-3-O-(1-carboxyvinyl)-D-glucosamine => NADP+ + UDP-N-acetylmuramate  (cytosol)
   Genes: WP_005843690.1

109. UDP-N-acetylmuramoyl-L-alanine synthetase, EC 6.3.2.8
   L-Alanine + ATP + UDP-N-acetylmuramate => ADP + H+ + Phosphate + UDP-N-acetylmuramoyl-L-alanine  (cytosol)
   Genes: WP_005845734.1

110. UDP-N-acetylmuramoyl-L-alanyl-D-glutamate synthetase, EC 6.3.2.9
   ATP + D-Glutamate + UDP-N-acetylmuramoyl-L-alanine => ADP + H+ + Phosphate + UDP-N-acetylmuramoyl-L-alanyl-D-glutamate  (cytosol)
   Genes: WP_005845737.1

111. UDP-N-acetylmuramoyl-L-alanyl-D-glutamyl-meso-2,6-diaminopimelate synthetase, EC 6.3.2.13
   Meso-2,6-Diaminoheptanedioate + ATP + UDP-N-acetylmuramoyl-L-alanyl-D-glutamate => ADP + H+ + Phosphate + UDP-N-acetylmuramoyl-L-alanyl-D-gamma-glutamyl-meso-2,6-diaminopimelate  (cytosol)
   Genes: WP_015298327.1

112. Undecaprenyl-diphosphatase
   H2O + Undecaprenyl diphosphate => H+ + Phosphate + Undecaprenyl phosphate  (cytosol)
   Genes: WP_005846021.1

113. Undecaprenol-phosphate galactosephosphotransferase
   2 H+ + Undecaprenyl phosphate + UDPgalactose => UMP + Undecaprenyl diphosphate galactose  (cytosol)

114. Undecaprenyl-diphosphatase (periplasm)
   H2O + Undecaprenyl diphosphate => H+ + Phosphate + Undecaprenyl phosphate  (extracellular space)
   Genes: WP_005846021.1

115. UDPglucose 6-dehydrogenase, EC 1.1.1.22
   H2O + 2 NAD+ + UDPglucose => 3 H+ + 2 NADH + UDP-D-glucuronate  (cytosol)
   Genes: WP_015310435.1

Subsystem: Cell Envelope Biosynthesis